Lipopolysaccharide biosynthesis in Bacteroides timonensis AP1
Subsystem of 1203465.3 (emmamglass/ProbioticsAndWomensHealth), a genome-scale metabolic model of Bacteroides timonensis AP1. It holds 14 reactions and 21 genes.
The model file names no subsystems; reactions are grouped by the subsystem or pathway that their identifiers have in BiGG, VMH, KEGG or MetaCyc, so a group may be only a fragment of its pathway.
The model names genes by KEGG entries, such as bcel:BcellWH2_04289. These are probably homologs, not this organism's own genes.

- D-Arabinose5-phosphate + H2O + Phosphoenolpyruvate → Phosphate + 3-Deoxy-D-manno-octulosonate8-phosphate in the cytosol. 2-Dehydro-3-deoxy-D-octonate-8-phosphate (EC 2.5.1.55, 4.1.2.16), encoded by bcel:BcellWH2_04289.
- 3-Deoxy-D-manno-octulosonate8-phosphate + H2O → KDO + Phosphate in the cytosol. 3-Deoxy-Manno-Octulosonate-8-Phosphatase (EC 3.1.3.45), encoded by era:ERE_05920 or bcel:BcellWH2_01281 or bis:DXK01_006205.
- CTP + KDO → CMP-KDO + PPi + H+ in the cytosol. CTP:3-deoxy-D-manno-octulosonate cytidylyltransferase (EC 2.7.7.38), encoded by bcel:BcellWH2_00052 or lyj:FKV23_08795.
- CMP-KDO + KDO-lipid IV(A) ⇌ kdo2-lipid iva + CMP + H+ in the cytosol. Cmp-3-Deoxy-D-Manno-Oct-2-Ulosonate:(Kdo)-Lipid Iva 3-Deoxy-D-Manno-Oct-2-Ulosonate Transferase (EC 2.4.99.13), encoded by bcel:BcellWH2_03393 or hhl:Halha_2401.
- kdo2-lipid iva + Dodecanoyl-ACP ⇌ Lauroyl-KDO2-lipid IV(A) + ACP in the cytosol. LAUROYLACYLTRAN-RXN (EC 2.3.1.-, 2.3.1.241), encoded by bcel:BcellWH2_01617 or gpi:GPICK_15395.
- kdo2-lipid a + ACP ⇌ Lauroyl-KDO2-lipid IV(A) + Myristoyl-ACP in the cytosol. Endotoxin Synthesis (myristoyl transferase) (EC 2.3.1.-), encoded by btrh:F543_17070.
- UDP-2,3-bis(3-hydroxytetradecanoyl)glucosamine + ACP ⇌ UDP-3-O-(beta-hydroxymyristoyl)-D-glucosamine + HMA in the cytosol. (3R)-3-Hydroxymyristoyl-[Acyl-Carrier Protein]:Udp-3-O-[(3R)-3-Hydroxymyristoyl]-Alpha-D-Glucosamine N-Acetyltransferase (EC 2.3.1.191), encoded by bcel:BcellWH2_04117.
- UDP-3-O-(beta-hydroxymyristoyl)-N-acetylglucosamine + H2O ⇌ Acetate + UDP-3-O-(beta-hydroxymyristoyl)-D-glucosamine in the cytosol. LpxC deacetylase (EC 3.5.1.108), encoded by bis:DXK01_010070.
- UDP-N-acetylglucosamine + H+ + HMA ⇌ UDP-3-O-(beta-hydroxymyristoyl)-N-acetylglucosamine + ACP in the cytosol. (R)-3-Hydroxytetradecanoly-[Acyl-Carrier-Protein]:Udp-N-Acetyl-Glucosamine 3-O-(3-Hydroxytetradecanoyl)Transferase (EC 2.3.1.129), encoded by bcel:BcellWH2_02513 or bcel:BcellWH2_04115.
- CMP-KDO + Lipid IV(A) ⇌ KDO-lipid IV(A) + CMP + H+ in the cytosol. Cmp-3-Deoxy-D-Manno-Oct-2-Ulosonate:Lipid Iva 3-Deoxy-D-Manno-Oct-2-Ulosonate Transferase (EC 2.4.99.12), encoded by bcel:BcellWH2_03393 or hhl:Halha_2401.
- KDO-lipid IV(A) + ATP ⇌ 4-O-Phospho-alpha-Kdo-(2->6)-lipid IVA + ADP + H+ in the cytosol. Atp:(Kdo)-Lipid Iva 3-Deoxy-Alpha-D-Manno-Oct-2-Ulopyranose 4-Phosphotransferase (EC 2.7.1.166), encoded by pace:A6070_05095.
- H2O + UDP-2,3-bis(3-hydroxytetradecanoyl)glucosamine → 2 H+ + UMP + Lipid X in the cytosol. Udp-2,3-Diacylglucosamine Pyrophosphatase (EC 3.6.1.54), encoded by bcel:BcellWH2_02190 or gsb:GSUB_04565.
- Lipid X + UDP-2,3-bis(3-hydroxytetradecanoyl)glucosamine ⇌ Lipid A disaccharide + UDP in the cytosol. Udp-2,3-Bis(3-Hydroxytetradecanoyl)Glucosamine:2,3-Bis-(3-Hydroxytetradecanoyl)-Alpha-D-Glucosaminyl-1-Phosphate 2,3-Bis(3-Hydroxytetradecanoyl)-Glucosaminyltransferase (EC 2.4.1.182), encoded by bacc:BRDCF_p905 or bcel:BcellWH2_03933.
- Lipid A disaccharide + ATP ⇌ Lipid IV(A) + ADP + H+ in the cytosol. Lipid-A 4'-Kinase (EC 2.7.1.130), encoded by bcel:BcellWH2_01481.

Genes: era:ERE_05920, bcel:BcellWH2_01281, bis:DXK01_006205, bcel:BcellWH2_01481, bcel:BcellWH2_04117, bcel:BcellWH2_04289, bis:DXK01_010070, bacc:BRDCF_p905, bcel:BcellWH2_03933, bcel:BcellWH2_02190, gsb:GSUB_04565, btrh:F543_17070, pace:A6070_05095, bcel:BcellWH2_00052, lyj:FKV23_08795, bcel:BcellWH2_03393, hhl:Halha_2401, bcel:BcellWH2_01617, gpi:GPICK_15395, bcel:BcellWH2_02513, bcel:BcellWH2_04115